Cardiolipin Biosynthesis CL(i-14:0/i-20:0/i-20:0/21:0) (SMP0480099)

Organism: Homo sapiens
Category: Metabolite Pathway / Metabolic

Summary
Cardiolipin (CL) is an important component of the inner mitochondrial membrane where it constitutes about 20% of the total lipid composition. It is essential for the optimal function of numerous enzymes that are involved in mitochondrial energy metabolism (Wikipedia). Cardiolipin biosynthesis occurs mainly in the mitochondria, but there also exists an alternative synthesis route for CDP-diacylglycerol that takes place in the endoplasmic reticulum. This second route may supplement this pathway. All membrane-localized enzymes are coloured dark green in the image. First, dihydroxyacetone phosphate (or glycerone phosphate) from glycolysis is used by the cytosolic enzyme glycerol-3-phosphate dehydrogenase [NAD(+)] to synthesize sn-glycerol 3-phosphate. Second, the mitochondrial outer membrane enzyme glycerol-3-phosphate acyltransferase esterifies an acyl-group to the sn-1 position of sn-glycerol 3-phosphate to form 1-acyl-sn-glycerol 3-phosphate (lysophosphatidic acid or LPA). Third, the enzyme 1-acyl-sn-glycerol-3-phosphate acyltransferase converts LPA into phosphatidic acid (PA or 1,2-diacyl-sn-glycerol 3-phosphate) by esterifying an acyl-group to the sn-2 position of the glycerol backbone. PA is then transferred to the inner mitochondrial membrane to continue cardiolipin synthesis. Fourth, magnesium-dependent phosphatidate cytidylyltransferase catalyzes the conversion of PA into CDP-diacylglycerol. Fifth, CDP-diacylglycerol--glycerol-3-phosphate 3-phosphatidyltransferase synthesizes phosphatidylglycerophosphate (PGP). Sixth, phosphatidylglycerophosphatase and protein-tyrosine phosphatase dephosphorylates PGP to form phosphatidylglycerol (PG). Last, cardiolipin synthase catalyzes the synthesis of cardiolipin by transferring a phosphatidyl group from a second CDP-diacylglycerol to PG. It requires a divalent metal cation cofactor.

Reactions among these elements
1. Dihydroxyacetone phosphate + NADH => Glycerol 3-phosphate + NAD; enzyme: Glycerol-3-phosphate dehydrogenase [NAD(+)], cytoplasmic (GPD1)
2. Isotetradecanoyl-CoA + Glycerol 3-phosphate => Coenzyme A + LysoPA(i-14:0/0:0); enzyme: Glycerol-3-phosphate acyltransferase (GPAM)

Proteins
Glycerol-3-phosphate dehydrogenase [NAD(+)], cytoplasmic (GPD1, P21695); 1-Acyl-sn-glycerol-3-phosphate acyltransferase epsilon (AGPAT5, Q9NUQ2); Phosphatidate cytidylyltransferase 2 (CDS2, O95674); CDP-diacylglycerol--glycerol-3-phosphate 3-phosphatidyltransferase, mitochondrial (PGS1, Q32NB8); Phosphatidylglycerophosphatase and protein-tyrosine phosphatase 1 (PTPMT1, Q8WUK0); Cardiolipin synthase (CRLS1, Q9UJA2); Glycerol-3-phosphate acyltransferase

Genes in the diagram
GPAM

Metabolites
CDP-DG(i-14:0/i-20:0); Coenzyme A; Cytidine monophosphate; Cytidine triphosphate; Dihydroxyacetone phosphate; Glycerol 3-phosphate; Hydrogen Ion; Isoeicosanoyl-CoA; Isotetradecanoyl-CoA; LysoPA(i-14:0/0:0); NAD; NADH; PG(16:0/16:0); Phosphate; Pyrophosphate; Water

References
PMID 16678169, PMID 21173190, PMID 22409430, PMID 16460752, PMID 24549054, PMID 7772607, PMID 14702039, PMID 17974005